Nucleotide sugar metabolism in Enterococcus faecium E1636
Subsystem of AGORA2 Enterococcus faecium E1636, a genome-scale metabolic model of Enterococcus faecium E1636, version 2.01. It holds 4 reactions and 8 genes.

1. Glucose-1-Phosphate Thymidylyltransferase (G1PTT), EC 2.7.7.24
   dTTP + D-Glucose 1-phosphate + H+ → dTDP-glucose(2-) + Diphosphate  (cytosol)
   Genes: rfbA [WP_002286449.1] or EFME1636_RS07590

2. DTDPglucose 4, 6-Dehydratase (TDPGDH), EC 4.2.1.46
   dTDP-glucose(2-) → dTDP-4-dehydro-6-deoxy-alpha-D-glucose(2-) + H2O  (cytosol)
   Genes: EFME1636_RS07580 or WP_002294532.1

3. ADP:D-ribose-5-phosphate adenylyltransferase (R5PAT)
   ADP + H+ + alpha-D-Ribose 5-phosphate ⇌ ADPribose + phosphate  (cytosol)
   Genes: EFME1636_RS10335 or WP_002298530.1

4. ATP:D-ribose-5-phosphate 1-phosphotransferase (R5PPT)
   ATP + alpha-D-Ribose 5-phosphate ⇌ ADP + H+ + D-Ribose 1,5-bisphosphate  (cytosol)
   Genes: WP_002300128.1 or EFME1636_RS10530